# Cardiolipin Biosynthesis CL(16:1(9Z)/18:0/18:0/20:4(8Z,11Z,14Z,17Z)) (SMP0084019, PW085037)

Organism: Caenorhabditis elegans
Category: Metabolite Pathway / Metabolic

## Reactions and transport
1. NADH + Dihydroxyacetone phosphate + Hydrogen Ion => NAD + Glycerol 3-phosphate; catalysed by Glycerol-3-phosphate dehydrogenase [NAD(+)], cytoplasmic (gpdh-2)
2. Palmitoleyl-CoA + Glycerol 3-phosphate => Coenzyme A + LPA(16:1(9Z)/0:0); catalysed by Probable glycerol-3-phosphate acyltransferase, mitochondrial (acl-6)
3. Stearoyl-CoA + LPA(16:1(9Z)/0:0) => Coenzyme A + PA(16:1(9Z)/18:0); catalysed by Putative 1-acyl-sn-glycerol-3-phosphate acyltransferase acl-1 (acl-1)
4. Transport: PA(16:1(9Z)/18:0) [Mitochondrial Outer Membrane] => PA(16:1(9Z)/18:0) [Mitochondrial Inner Membrane]
5. PA(16:1(9Z)/18:0) + Cytidine triphosphate => Pyrophosphate + CDP-DG(16:1(9Z)/18:0); catalysed by Phosphatidate cytidylyltransferase (cdgs-1); EC 2.7.7.41
6. CDP-DG(16:1(9Z)/18:0) + Glycerol 3-phosphate => PGP(16:1(9Z)/18:0) + Cytidine monophosphate; catalysed by CDP-diacylglycerol--glycerol-3-phosphate 3-phosphatidyltransferase (pgs-1); EC 2.7.8.5
7. PGP(16:1(9Z)/18:0) + Water => PG(16:1(9Z)/18:0) + Phosphate; catalysed by Uncharacterized protein (F13D11.3)
8. PG(16:1(9Z)/18:0) + CDP-DG(18:0/20:4(8Z,11Z,14Z,17Z)) => Cytidine monophosphate + CL(16:1(9Z)/18:0/18:0/20:4(8Z,11Z,14Z,17Z)); catalysed by Probable cardiolipin synthase (CMP-forming) (crls-1)

## Linked pathways
Glycolysis via Dihydroxyacetone phosphate

## Proteins
Probable glycerol-3-phosphate dehydrogenase 2 (gpdh-2, P34517); Probable cardiolipin synthase (CMP-forming) (crls-1, O01916); Uncharacterized protein (F13D11.3, Q19388); CDP-diacylglycerol--glycerol-3-phosphate 3-phosphatidyltransferase (pgs-1, Q9BL79); Phosphatidate cytidylyltransferase (cdgs-1, P53439); Putative 1-acyl-sn-glycerol-3-phosphate acyltransferase acl-1 (acl-1, Q93841); Probable glycerol-3-phosphate acyltransferase, mitochondrial (acl-6, Q22949)

## Metabolites
CDP-DG(16:1(9Z)/18:0); CDP-DG(18:0/20:4(8Z,11Z,14Z,17Z)); CL(16:1(9Z)/18:0/18:0/20:4(8Z,11Z,14Z,17Z)); Coenzyme A; Cytidine monophosphate; Cytidine triphosphate; Dihydroxyacetone phosphate; Glycerol 3-phosphate; Hydrogen Ion; LPA(16:1(9Z)/0:0); NAD; NADH; PA(16:1(9Z)/18:0); PG(16:1(9Z)/18:0); PGP(16:1(9Z)/18:0); Palmitoleyl-CoA; Phosphate; Pyrophosphate; Stearoyl-CoA; Water

## Description
Cardiolipin (CL) is an important component of the inner mitochondrial membrane where it constitutes about 20% of the total lipid composition. It is essential for the optimal function of numerous enzymes that are involved in mitochondrial energy metabolism (Wikipedia). Cardiolipin biosynthesis occurs mainly in the mitochondria, but there also exists an alternative synthesis route for CDP-diacylglycerol that takes place in the endoplasmic reticulum. This second route may supplement this pathway. All membrane-localized enzymes are coloured dark green in the image. First, dihydroxyacetone phosphate (or glycerone phosphate) from glycolysis is used by the cytosolic enzyme glycerol-3-phosphate dehydrogenase [NAD(+)] to synthesize sn-glycerol 3-phosphate. Second, the mitochondrial outer membrane enzyme glycerol-3-phosphate acyltransferase esterifies an acyl-group to the sn-1 position of sn-glycerol 3-phosphate to form 1-acyl-sn-glycerol 3-phosphate (lysophosphatidic acid or LPA). Third, the enzyme 1-acyl-sn-glycerol-3-phosphate acyltransferase converts LPA into phosphatidic acid (PA or 1,2-diacyl-sn-glycerol 3-phosphate) by esterifying an acyl-group to the sn-2 position of the glycerol backbone. PA is then transferred to the inner mitochondrial membrane to continue cardiolipin synthesis. Fourth, magnesium-dependent phosphatidate cytidylyltransferase catalyzes the conversion of PA into CDP-diacylglycerol. Fifth, CDP-diacylglycerol--glycerol-3-phosphate 3-phosphatidyltransferase synthesizes phosphatidylglycerophosphate (PGP). Sixth, phosphatidylglycerophosphatase and protein-tyrosine phosphatase dephosphorylates PGP to form phosphatidylglycerol (PG). Last, cardiolipin synthase catalyzes the synthesis of cardiolipin by transferring a phosphatidyl group from a second CDP-diacylglycerol to PG.

## References
PMID 22409430, PMID 28978773, PMID 26121959, PMID 7906398, PMID 9851916, PMID 24449268